A KEGG organism pathway
Organism: Sulfitobacter sp. D7 (Prokaryotes > Bacteria > Alphaproteobacteria > Sulfitobacter)
The steps and any description are KEGG's general ones. This genome's genes are matched to them by orthology.

## Reaction sequence 1 (genes listed for only part of it)
1) Pyruvate => (R)-2-Methylmalate. Reaction R07399. No gene is listed for this step.
2) (R)-2-Methylmalate <=> 2-Methylmaleate. (R)-2-Methylmalate <=> 2-Methylmaleate + H2O (R03896, EC 4.2.1.35). Catalysed by 3-isopropylmalate/(R)-2-methylmalate dehydratase large subunit: B5M07_01540; 3-isopropylmalate/(R)-2-methylmalate dehydratase small subunit: B5M07_01530.
3) 2-Methylmaleate <=> D-erythro-3-Methylmalate. 2-Methylmaleate + H2O <=> D-erythro-3-Methylmalate (R03898, EC 4.2.1.35). Catalysed by 3-isopropylmalate/(R)-2-methylmalate dehydratase large subunit: B5M07_01540; 3-isopropylmalate/(R)-2-methylmalate dehydratase small subunit: B5M07_01530.
4) D-erythro-3-Methylmalate <=> 2-Oxobutanoate. 2-Oxobutanoate + CO2 + NADH + H+ <=> D-erythro-3-Methylmalate + NAD+ (R00994, EC 1.1.1.85). Catalysed by 3-isopropylmalate dehydrogenase: B5M07_01515.

## Further reactions
Pyruvate => Parapyruvate. Parapyruvate <=> 2 Pyruvate (R00008, EC 4.1.3.17). Catalysed by 4-hydroxy-4-methyl-2-oxoglutarate aldolase: B5M07_04075.
Pyruvate => (S)-2-Acetolactate. (S)-2-Acetolactate + CO2 <=> 2 Pyruvate (R00226, EC 2.2.1.6). Catalysed by acetolactate synthase I/II/III large subunit: B5M07_04340, B5M07_09485, B5M07_10580, B5M07_17180; acetolactate synthase I/III small subunit: B5M07_10585.
Propanoyl-CoA + Glyoxylate <=> L-erythro-3-Methylmalyl-CoA (R00934, EC 4.1.3.24). Catalysed by malyl-CoA/(S)-citramalyl-CoA lyase: B5M07_15575.
L-erythro-3-Methylmalyl-CoA <=> 2-Methylfumaryl-CoA. L-erythro-3-Methylmalyl-CoA <=> 2-Methylfumaryl-CoA + H2O (R05076, EC 4.2.1.148). Catalysed by 2-methylfumaryl-CoA hydratase: B5M07_04965.
Itaconate <=> Itaconyl-CoA. ATP + Itaconate + CoA <=> ADP + Orthophosphate + Itaconyl-CoA (R02404, EC 6.2.1.5). Catalysed by succinyl-CoA synthetase alpha subunit: B5M07_04945; succinyl-CoA synthetase beta subunit: B5M07_04960.
(3S)-Citramalyl-CoA <=> Pyruvate. (3S)-Citramalyl-CoA <=> Acetyl-CoA + Pyruvate (R00237, EC 4.1.3.25). Catalysed by malyl-CoA/(S)-citramalyl-CoA lyase: B5M07_15575.

The pathway described above: C5-Branched dibasic acid metabolism - Sulfitobacter sp. D7
KEGG pathway suld00660
Class: Metabolism > Carbohydrate metabolism
